Alanine, aspartate and glutamate metabolism in Clostridium beijerinckii (strain ATCC 51743 / NCIMB 8052)
Subsystem of Path2Models BMID000000141239, a genome-scale metabolic model of Clostridium beijerinckii (strain ATCC 51743 / NCIMB 8052). It holds 29 reactions and 62 genes.
The model assigns no subsystems; reactions are grouped by the KEGG pathway of their KEGG reaction, so a group may be only a fragment of its pathway. Arrows are two-way because the pipeline did not curate directions.

1. 5-phosphoribosylamine:diphosphate phospho-alpha-D-ribosyltransferase (glutamate-amidating) (MNXR55597_i), EC 2.4.2.14
   H2O + L-glutamine zwitterion + 5-phosphoribosyl diphosphate ⇌ diphosphate(3-) + 5-phosphonato-D-ribosylaminium(1-) + L-glutamate  (intracellular)
   Genes: Cbei_1056 or MetaCyc_GHL5_1128_MONOMER

2. hydrogen-carbonate:L-glutamine amido-ligase (ADP-forming, carbamate-phosphorylating) (MNXR33037_i), EC 6.3.5.5
   H2O + 2 ATP + L-glutamine zwitterion + bicarbonate ⇌ 2 H(+) + carbamoyl phosphate(2-) + 2 ADP + L-glutamate + phosphate  (intracellular)
   Genes: Cbei_0028 or Cbei_0029 or MetaCyc_GHL5_38_MONOMER or MetaCyc_GHL5_39_MONOMER

3. carbamoyl-phosphate:L-aspartate carbamoyltransferase (MNXR856_i), EC 2.1.3.2
   H(+) + N-carbamoyl-L-aspartate(2-) + phosphate ⇌ carbamoyl phosphate(2-) + L-aspartate(1-)  (intracellular)
   Genes: Cbei_1000 or Cbei_1001 or MetaCyc_GHL5_1072_MONOMER or MetaCyc_GHL5_1073_MONOMER or MetaCyc_GHL5_2056_MONOMER

4. IMP:L-aspartate ligase (GDP-forming) (MNXR54990_i), EC 6.3.4.4
   H(+) + IMP(2-) + L-aspartate(1-) + GTP ⇌ 2 H(+) + GDP(2-) + N(6)-(1,2-dicarboxylatoethyl)-AMP(4-) + phosphate  (intracellular)
   Genes: Cbei_2082 or Cbei_5074 or MetaCyc_GHL5_2170_MONOMER or MetaCyc_GHL5_5213_MONOMER

5. N6-(1,2-dicarboxyethyl)AMP AMP-lyase (fumarate-forming) (MNXR514_i), EC 4.3.2.2
   AMP + fumarate(2-) ⇌ N(6)-(1,2-dicarboxylatoethyl)-AMP(4-)  (intracellular)
   Genes: Cbei_1221 or MetaCyc_GHL5_1293_MONOMER

6. L-aspartate:L-glutamine amido-ligase (AMP-forming) (MNXR33036_i), EC 6.3.5.4
   H2O + ATP + L-glutamine zwitterion + L-aspartate(1-) ⇌ H(+) + diphosphate(3-) + AMP + L-asparagine zwitterion + L-glutamate  (intracellular)
   Genes: Cbei_1034 or Cbei_2395 or Cbei_0662 or Cbei_1466 or Cbei_1830 or Cbei_2183 or Cbei_4203 or MetaCyc_GHL5_1106_MONOMER

7. L-Asparagine amidohydrolase (MNXR842_i), EC 3.5.1.1, 3.5.1.38, 3.5.5.4
   NH4(+) + L-aspartate(1-) ⇌ L-asparagine zwitterion + H2O  (intracellular)
   Genes: Cbei_2395 or Cbei_1034 or MetaCyc_GHL5_2483_MONOMER

8. L-aspartate:ammonia ligase (AMP-forming) (MNXR844_i), EC 6.3.1.1, 6.3.5.4
   H(+) + diphosphate(3-) + AMP + L-asparagine zwitterion ⇌ NH4(+) + ATP + L-aspartate(1-)  (intracellular)
   Genes: Cbei_1034 or Cbei_2395 or MetaCyc_GHL5_1106_MONOMER

9. L-aspartate 4-carboxy-lyase (L-alanine-forming) (MNXR5617_i), EC 4.1.1.12
   H(+) + L-aspartate(1-) ⇌ CO(2) + L-alanine zwitterion  (intracellular)
   Genes: Cbei_1924

10. 4-aminobutyrate transaminase (pyruvate dependent) (MNXR22781_i), EC 2.6.1.-, 2.6.1.96
   4-oxobutanoate + L-alanine zwitterion ⇌ 4-aminobutanoate + pyruvate  (intracellular)
   Genes: Cbei_4347

11. 4-aminobutanoate:2-oxoglutarate aminotransferase (MNXR30569_i), EC 2.6.1.19
   4-oxobutanoate + L-glutamate ⇌ 4-aminobutanoate + 2-oxoglutarate  (intracellular)
   Genes: Cbei_4347 or MetaCyc_GHL5_4449_MONOMER

12. L-Aspartate:2-oxoglutarate aminotransferase (MNXR32641_i), EC 2.6.1.1
   oxaloacetate + L-glutamate ⇌ 2-oxoglutarate + L-aspartate(1-)  (intracellular)
   Genes: Cbei_4316 or Cbei_4794 or MetaCyc_GHL5_2004_MONOMER or MetaCyc_GHL5_4896_MONOMER

13. L-Glutamate:NADP+ oxidoreductase (transaminating) (MNXR31609_i), EC 1.4.1.13
   H(+) + 2-oxoglutarate + L-glutamine zwitterion + NADPH ⇌ NADP(+) + 2 L-glutamate  (intracellular)
   Genes: Cbei_0662 or Cbei_1466 or Cbei_1830 or Cbei_2183 or Cbei_4203 or Cbei_4316 or Cbei_4794 or Cbei_1034 or MetaCyc_GHL5_4305_MONOMER or MetaCyc_GHL5_4306_MONOMER

14. L-glutamate:NAD+ oxidoreductase (transaminating) (MNXR31608_i), EC 1.4.1.14
   H(+) + NADH(2-) + 2-oxoglutarate + L-glutamine zwitterion ⇌ NAD(+) + 2 L-glutamate  (intracellular)
   Genes: Cbei_0662 or Cbei_1466 or Cbei_1830 or Cbei_2183 or Cbei_4203 or Cbei_4316 or Cbei_4794 or Cbei_1034 or MetaCyc_GHL5_4305_MONOMER or MetaCyc_GHL5_4306_MONOMER

15. L-Glutamate:ammonia ligase (ADP-forming) (MNXR32767_i), EC 6.3.1.2
   H(+) + L-glutamine zwitterion + ADP + phosphate ⇌ NH4(+) + ATP + L-glutamate  (intracellular)
   Genes: Cbei_0444 or Cbei_4206 or MetaCyc_GHL5_507_MONOMER or MetaCyc_GHL5_4308_MONOMER

16. L-glutamine:D-fructose-6-phosphate isomerase (deaminating) (MNXR37162_i), EC 2.6.1.16
   L-glutamine zwitterion + beta-D-fructofuranose 6-phosphate(2-) ⇌ 2-ammonio-2-deoxy-D-glucopyranose 6-phosphate(1-) + L-glutamate  (intracellular)
   Genes: Cbei_0246 or Cbei_4562 or Cbei_4893 or MetaCyc_GHL5_277_MONOMER

17. L-Glutamine amidohydrolase (MNXR32746_i), EC 1.4.1.13, 1.4.7.1, 3.5.1.2, 3.5.1.38, 4.3.3.6, 6.3.5.4, 6.3.5.5
   H2O + L-glutamine zwitterion ⇌ NH4(+) + L-glutamate  (intracellular)
   Genes: Cbei_0444 or Cbei_4206 or MetaCyc_GHL5_38_MONOMER or MetaCyc_GHL5_39_MONOMER or MetaCyc_GHL5_1106_MONOMER or MetaCyc_GHL5_4305_MONOMER or MetaCyc_GHL5_4306_MONOMER or MetaCyc_GHL5_5168_MONOMER

18. L-glutamate:NAD+ oxidoreductase (deaminating) (MNXR32818_i), EC 1.4.1.2, 1.4.1.3, 1.4.1.4
   H2O + NAD(+) + L-glutamate ⇌ H(+) + NADH(2-) + NH4(+) + 2-oxoglutarate  (intracellular)
   Genes: Cbei_0662 or Cbei_1466 or Cbei_1830 or Cbei_2183 or Cbei_4203 or Cbei_4316 or Cbei_4794

19. L-Glutamate:NADP+ oxidoreductase (deaminating) (MNXR33333_i), EC 1.4.1.13, 1.4.1.2, 1.4.1.3, 1.4.1.4
   H2O + NADP(+) + L-glutamate ⇌ H(+) + NH4(+) + 2-oxoglutarate + NADPH  (intracellular)
   Genes: Cbei_0662 or Cbei_1466 or Cbei_1830 or Cbei_2183 or Cbei_4203 or Cbei_4316 or Cbei_4794 or MetaCyc_GHL5_4305_MONOMER or MetaCyc_GHL5_4306_MONOMER

20. L-Alanine:2-oxoglutarate aminotransferase (MNXR32635_i), EC 2.6.1.2
   pyruvate + L-glutamate ⇌ 2-oxoglutarate + L-alanine zwitterion  (intracellular)
   Genes: Cbei_4316 or Cbei_4794

21. L-Aspartic acid:oxygen oxidoreductase (deaminating) (MNXR863_i), EC 1.4.3.15, 1.4.3.16, 1.4.3.2
   H2O + dioxygen + L-aspartate(1-) ⇌ NH4(+) + hydrogen peroxide + oxaloacetate  (intracellular)
   Genes: Cbei_0793

22. L-Aspartate ammonia-lyase (MNXR869_i), EC 3.5.1.38, 4.3.1.1
   NH4(+) + fumarate(2-) ⇌ L-aspartate(1-)  (intracellular)
   Genes: Cbei_2342 or Cbei_3220 or Cbei_3244 or MetaCyc_GHL5_2431_MONOMER or MetaCyc_GHL5_3315_MONOMER or MetaCyc_GHL5_3339_MONOMER

23. aspartate racemase (MNXR6487_i), EC 5.1.1.13
   D-aspartate(1-) ⇌ L-aspartate(1-)  (intracellular)
   Genes: Cbei_3176 or MetaCyc_GHL5_3271_MONOMER

24. L-Citrulline:L-aspartate ligase (AMP-forming) (MNXR783_i), EC 6.3.4.5
   H(+) + diphosphate(3-) + AMP + (N(omega)-L-arginino)succinate(1-) ⇌ L-citrulline zwitterion + ATP + L-aspartate(1-)  (intracellular)
   Genes: Cbei_4515 or MetaCyc_GHL5_4617_MONOMER

25. N-Acetyl-L-aspartate amidohydrolase (MNXR3690_i), EC 3.5.1.15
   H2O + N-acetyl-L-aspartate(2-) ⇌ acetate + L-aspartate(1-)  (intracellular)
   Genes: MetaCyc_GHL5_4447_MONOMER or MetaCyc_GHL5_4448_MONOMER

26. Carbon-dioxide:ammonia ligase (ADP-forming,carbamate-phosphorylating) (MNXR6370_i), EC 6.3.4.16
   3 H(+) + carbamoyl phosphate(2-) + 2 ADP + phosphate ⇌ CO(2) + NH4(+) + H2O + 2 ATP  (intracellular)
   Genes: Cbei_1969 or MetaCyc_GHL5_38_MONOMER or MetaCyc_GHL5_39_MONOMER

27. Succinate-semialdehyde:NAD+ oxidoreductase (MNXR4909_i), EC 1.2.1.16, 1.2.1.24
   2 H(+) + NADH(2-) + succinate(2-) ⇌ 4-oxobutanoate + H2O + NAD(+)  (intracellular)
   Genes: MetaCyc_GHL5_5058_MONOMER

28. Succinate-semialdehyde:NADP+ oxidoreductase (MNXR4910_i), EC 1.2.1.16, 1.2.1.79
   2 H(+) + succinate(2-) + NADPH ⇌ 4-oxobutanoate + H2O + NADP(+)  (intracellular)
   Genes: MetaCyc_GHL5_795_MONOMER

29. 2-(Nomega-L-arginino)succinate arginine-lyase (fumarate-forming) (MNXR782_i), EC 4.3.2.1
   L-argininium(1+) + fumarate(2-) ⇌ (N(omega)-L-arginino)succinate(1-)  (intracellular)
   Genes: Cbei_4516 or MetaCyc_GHL5_4618_MONOMER

Genes: Cbei_1056, MetaCyc_GHL5_1128_MONOMER, Cbei_1221, MetaCyc_GHL5_1293_MONOMER, Cbei_2082, Cbei_5074, MetaCyc_GHL5_2170_MONOMER, MetaCyc_GHL5_5213_MONOMER, Cbei_0028, Cbei_0029, MetaCyc_GHL5_38_MONOMER, MetaCyc_GHL5_39_MONOMER, Cbei_1000, Cbei_1001, MetaCyc_GHL5_1072_MONOMER, MetaCyc_GHL5_1073_MONOMER, MetaCyc_GHL5_2056_MONOMER, Cbei_1034, Cbei_2395, Cbei_0662, Cbei_1466, Cbei_1830, Cbei_2183, Cbei_4203, MetaCyc_GHL5_1106_MONOMER, Cbei_1924, MetaCyc_GHL5_2483_MONOMER, Cbei_3176, MetaCyc_GHL5_3271_MONOMER, Cbei_0793, Cbei_4316, Cbei_4794, MetaCyc_GHL5_2004_MONOMER, MetaCyc_GHL5_4896_MONOMER, Cbei_4515, MetaCyc_GHL5_4617_MONOMER, Cbei_2342, Cbei_3220, Cbei_3244, MetaCyc_GHL5_2431_MONOMER, MetaCyc_GHL5_3315_MONOMER, MetaCyc_GHL5_3339_MONOMER, Cbei_4516, MetaCyc_GHL5_4618_MONOMER, MetaCyc_GHL5_4305_MONOMER, MetaCyc_GHL5_4306_MONOMER, Cbei_4347, MetaCyc_GHL5_4449_MONOMER, Cbei_0444, Cbei_4206, MetaCyc_GHL5_507_MONOMER, MetaCyc_GHL5_4308_MONOMER, Cbei_0246, Cbei_4562, Cbei_4893, MetaCyc_GHL5_277_MONOMER, MetaCyc_GHL5_5168_MONOMER, Cbei_1969, MetaCyc_GHL5_795_MONOMER, MetaCyc_GHL5_4447_MONOMER, MetaCyc_GHL5_4448_MONOMER, MetaCyc_GHL5_5058_MONOMER